One subsystem of Fischerella-sp-NIES-3754 (paromita98/RECONSTRUCTION-OF-GENOME-SCALE-METABOLIC-MODEL), a genome-scale metabolic model of an organism or community that the file does not name: 7 reactions and 15 genes.

- H2O + ATP => Phosphate + H+ + ADP in the cytosol. ATP phosphohydrolase (protein-secreting) (EC 7.1.2.2, 3.6.3.14), encoded by NZ_AP017305_1_3991529_3993037 or NZ_AP017305_1_1589378_1587714 or NZ_AP017305_1_1979844_1978474 or NZ_AP017305_1_2158480_2157734 or NZ_AP017305_1_2527697_2529160 or NZ_AP017305_1_2606310_2605150 or NZ_AP017305_1_3289421_3287631 or NZ_AP017305_1_3666786_3666019 or NZ_AP017305_1_3685748_3687217 or NZ_AP017305_1_459055_457340 or NZ_AP017305_1_4857315_4855636 or NZ_AP017305_1_5140669_5141430 or NZ_AP017305_1_5243425_5241941 or NZ_AP017305_1_5541099_5539606. KEGG R00086; MetaNetX MNXR96131.
- H2O + UTP => Phosphate + H+ + UDP in the cytosol. UTP phosphohydrolase (EC 3.6.1.15), no gene assigned. KEGG R00159; MetaNetX MNXR101933.
- H2O + GTP => Phosphate + H+ + GDP in the cytosol. GTP phosphohydrolase (vesicle-releasing) (EC 3.6.1.15), no gene assigned. KEGG R00335; MetaNetX MNXR102043.
- NH3 + ATP + UTP => Phosphate + 2 H+ + ADP + CTP in the cytosol. UTP:ammonia ligase(ADP-forming) (EC 6.3.4.2), encoded by NZ_AP017305_1_4938529_4936943. KEGG R00571; MetaNetX MNXR96944.
- H2O + CTP => Phosphate + H+ + CDP in the cytosol. CTP phosphohydrolase (EC 3.6.1.15), no gene assigned. KEGG R00569; MetaNetX MNXR102045.
- H2O + ATP + L-Glutamine + UTP => Phosphate + 2 H+ + ADP + L-Glutamate + CTP in the cytosol. UTP:L-glutamine amido-ligase (ADP-forming) (EC 6.3.4.2), encoded by NZ_AP017305_1_4938529_4936943. KEGG R00573; MetaNetX MNXR96945.
- H2O + ITP => Phosphate + H+ + IDP in the cytosol. ITP phosphohydrolase (EC 3.6.1.15), no gene assigned. KEGG R00719; MetaNetX MNXR100892.

Genes: NZ_AP017305_1_3991529_3993037, NZ_AP017305_1_1589378_1587714, NZ_AP017305_1_1979844_1978474, NZ_AP017305_1_2158480_2157734, NZ_AP017305_1_2527697_2529160, NZ_AP017305_1_2606310_2605150, NZ_AP017305_1_3289421_3287631, NZ_AP017305_1_3666786_3666019, NZ_AP017305_1_3685748_3687217, NZ_AP017305_1_459055_457340, NZ_AP017305_1_4857315_4855636, NZ_AP017305_1_5140669_5141430, NZ_AP017305_1_5243425_5241941, NZ_AP017305_1_5541099_5539606, NZ_AP017305_1_4938529_4936943

Subsystem: UTP and CTP dephosphorylation II